EMBL GEMs Actinomyces massiliensis 4401292: Membrane Lipid Metabolism
Organism: Actinomyces massiliensis 4401292
4 reactions and 1 gene.
The model file names no subsystems; reactions are grouped by the subsystem or pathway that their identifiers have in BiGG, VMH, KEGG or MetaCyc, so a group may be only a fragment of its pathway.

reaction | equation | compartment | EC | gene rule | PMID
Acetyl-CoA C-acetyltransferase | 2 Acetyl-CoA ⇌ Acetoacetyl-CoA + Coenzyme A | cytosol | 2.3.1.9 | - | -
Acetyl-CoA C-acyltransferase (octanoyl-CoA) (r) | Acetyl-CoA + Octanoyl-CoA (n-C8:0CoA) ⇌ 3-Oxodecanoyl-CoA + Coenzyme A | cytosol | 2.3.1.9 | - | -
Acetyl-CoA carboxylase | Acetyl-CoA + ATP + Bicarbonate → ADP + H+ + Malonyl-CoA + Phosphate | cytosol | 6.4.1.2 | - | -
Malonyl-CoA-ACP transacylase | Acyl carrier protein + Malonyl-CoA ⇌ Coenzyme A + Malonyl-[acyl-carrier protein] | cytosol | 2.3.1.86 | WP_081486191.1 | -